1747.94 (emmamglass/PATHGENN): Glucosinolate biosynthesis
Organism: Cutibacterium acnes
6 reactions and 2 genes.
The model file names no subsystems; reactions are grouped by the subsystem or pathway that their identifiers have in BiGG, VMH, KEGG or MetaCyc, so a group may be only a fragment of its pathway.
Gene identifiers with a prefix, such as pac:PPA1362, appear to be sequence matches in KEGG and can belong to other species.

1. 2-(2'-methylthio)ethylmalate hydroxymutase (rxn13975_c), EC 5.4.4.-
   2-(2'-Methylthio)ethylmalate ⇌ 3-(2'-Methylthio)ethylmalate  (cytosol)
   Genes: pac:PPA1362 or pac:PPA1363

2. 2-(3'-methylthio)heptylmalate hydroxymutase (rxn14156_c), EC 5.4.4.-
   2-(7'-Methylthio)heptylmalate ⇌ 3-(7'-Methylthio)heptylmalate  (cytosol)
   Genes: pac:PPA1362 or pac:PPA1363

3. 2-(3'-methylthio)butylmalate hydroxymutase (rxn14059_c), EC 5.4.4.-
   2-(4'-Methylthio)butylmalate ⇌ 3-(4'-Methylthio)butylmalate  (cytosol)
   Genes: pac:PPA1362 or pac:PPA1363

4. 2-(3'-methylthio)pentylmalate hydroxymutase (rxn14278_c), EC 5.4.4.-
   2-(5'-Methylthio)pentylmalate ⇌ 3-(5'-Methylthio)pentylmalate  (cytosol)
   Genes: pac:PPA1362 or pac:PPA1363

5. 2-(3'-methylthio)hexylmalate hydroxymutase (rxn13995_c), EC 5.4.4.-
   2-(6'-Methylthio)hexylmalate ⇌ 3-(6'-Methylthio)hexylmalate  (cytosol)
   Genes: pac:PPA1362 or pac:PPA1363

6. 2-(3'-methylthio)propylmalate hydroxymutase (rxn14248_c), EC 5.4.4.-
   2-(3'-Methylthio)propylmalate ⇌ 3-(3'-Methylthio)propylmalate  (cytosol)
   Genes: pac:PPA1362 or pac:PPA1363

Genes: pac:PPA1362, pac:PPA1363